Glycolysis / Gluconeogenesis in Lactobacillus jensenii
Subsystem of Lactobacillus jensenii strain SNUV360 (Tjmoutinho/Lactobacillus), a genome-scale metabolic model of Lactobacillus jensenii. It holds 16 reactions and 20 genes.
The model file names no subsystems; reactions are grouped by the subsystem or pathway that their identifiers have in BiGG, VMH, KEGG or MetaCyc, so a group may be only a fragment of its pathway.

- Oxaloacetate + ITP <=> CO2 + Phosphoenolpyruvate + IDP in the cytosol. ITP:oxaloacetate carboxy-lyase (adding ITP; phosphoenolpyruvate-forming) (EC 4.1.1.32), encoded by 109790__SBML_DOT!SBML_DOT__peg_._921.
- ATP + Pyruvate <=> ADP + Phosphoenolpyruvate + H+ in the cytosol. ATP:pyruvate 2-O-phosphotransferase (EC 2.7.1.40), encoded by 109790__SBML_DOT!SBML_DOT__peg_._1129.
- 2-Phospho-D-glycerate <=> H2O + Phosphoenolpyruvate in the cytosol. 2-phospho-D-glycerate hydro-lyase (phosphoenolpyruvate-forming) (EC 4.2.1.11), encoded by 109790__SBML_DOT!SBML_DOT__peg_._677.
- H2O + Salicin-6P => beta-D-Glucose 6-phosphate + Saligenin in the cytosol. Salicin 6-phosphate glucohydrolase (EC 3.2.1.86), encoded by (109790__SBML_DOT!SBML_DOT__peg_._1079 or 109790__SBML_DOT!SBML_DOT__peg_._149 or 109790__SBML_DOT!SBML_DOT__peg_._1585 or 109790__SBML_DOT!SBML_DOT__peg_._833) or (109790__SBML_DOT!SBML_DOT__peg_._1079 or 109790__SBML_DOT!SBML_DOT__peg_._149 or 109790__SBML_DOT!SBML_DOT__peg_._1585 or 109790__SBML_DOT!SBML_DOT__peg_._833).
- beta-D-Glucose 6-phosphate <=> D-fructose-6-phosphate in the cytosol. beta-D-Glucose 6-phosphate ketol-isomerase (EC 5.3.1.9), encoded by 109790__SBML_DOT!SBML_DOT__peg_._1253.
- D-glucose-6-phosphate <=> beta-D-Glucose 6-phosphate in the cytosol. alpha-D-Glucose 6-phosphate ketol-isomerase (EC 5.1.3.15, 5.3.1.9), encoded by 109790__SBML_DOT!SBML_DOT__peg_._1253.
- NAD + Phosphate + Glyceraldehyde3-phosphate <=> NADH + H+ + 1,3-Bisphospho-D-glycerate in the cytosol. D-Glyceraldehyde-3-phosphate:NAD+ oxidoreductase(phosphorylating) (EC 1.2.1.12, 1.2.1.59), encoded by 109790__SBML_DOT!SBML_DOT__peg_._674.
- ATP + 3-Phosphoglycerate <=> ADP + 1,3-Bisphospho-D-glycerate in the cytosol. ATP:3-phospho-D-glycerate 1-phosphotransferase (EC 2.7.2.3), encoded by 109790__SBML_DOT!SBML_DOT__peg_._675.
- Oxaloacetate + GTP => CO2 + GDP + Phosphoenolpyruvate in the cytosol. GTP:oxaloacetate carboxy-lyase (adding GTP;phosphoenolpyruvate-forming) (EC 4.1.1.32), encoded by 109790__SBML_DOT!SBML_DOT__peg_._921.
- NAD + L-Lactate <=> NADH + Pyruvate + H+ in the cytosol. (S)-Lactate:NAD+ oxidoreductase (EC 1.1.1.27), encoded by 109790__SBML_DOT!SBML_DOT__peg_._857 or 109790__SBML_DOT!SBML_DOT__peg_._857.
- Glyceraldehyde3-phosphate <=> Glycerone-phosphate in the cytosol. D-glyceraldehyde-3-phosphate aldose-ketose-isomerase (EC 5.3.1.1), encoded by 109790__SBML_DOT!SBML_DOT__peg_._676.
- H2O + Arbutin-6P => Quinol + beta-D-Glucose 6-phosphate in the cytosol. Arbutin 6-phosphate glucohydrolase (EC 3.2.1.86), encoded by (109790__SBML_DOT!SBML_DOT__peg_._1079 or 109790__SBML_DOT!SBML_DOT__peg_._149 or 109790__SBML_DOT!SBML_DOT__peg_._1585 or 109790__SBML_DOT!SBML_DOT__peg_._833) or (109790__SBML_DOT!SBML_DOT__peg_._1079 or 109790__SBML_DOT!SBML_DOT__peg_._149 or 109790__SBML_DOT!SBML_DOT__peg_._1585 or 109790__SBML_DOT!SBML_DOT__peg_._833).
- 2-Phospho-D-glycerate <=> 3-Phosphoglycerate in the cytosol. 2-Phospho-D-glycerate 2,3-phosphomutase (EC 5.4.2.1, 5.4.2.11, 5.4.2.12), encoded by 109790__SBML_DOT!SBML_DOT__peg_._278 or 109790__SBML_DOT!SBML_DOT__peg_._420.
- NAD + Ethanol <=> NADH + H+ + Acetaldehyde in the cytosol. Ethanol:NAD+ oxidoreductase (EC 1.1.1.1, 1.1.1.71), encoded by (109790__SBML_DOT!SBML_DOT__peg_._1097 or 109790__SBML_DOT!SBML_DOT__peg_._1309 or 109790__SBML_DOT!SBML_DOT__peg_._1310) or (109790__SBML_DOT!SBML_DOT__peg_._1097 or 109790__SBML_DOT!SBML_DOT__peg_._1309 or 109790__SBML_DOT!SBML_DOT__peg_._1310).
- Glucose-1-phosphate <=> D-glucose-6-phosphate in the cytosol. alpha-D-Glucose 1-phosphate 1,6-phosphomutase (EC 5.4.2.2, 5.4.2.5), encoded by 109790__SBML_DOT!SBML_DOT__peg_._662 or 109790__SBML_DOT!SBML_DOT__peg_._235.
- D-Glucose <=> beta-D-Glucose in the cytosol. D-glucose 1-epimerase (EC 5.1.3.3), encoded by 109790__SBML_DOT!SBML_DOT__peg_._620.

Genes: 109790__SBML_DOT!SBML_DOT__peg_._921, 109790__SBML_DOT!SBML_DOT__peg_._1129, 109790__SBML_DOT!SBML_DOT__peg_._1079, 109790__SBML_DOT!SBML_DOT__peg_._149, 109790__SBML_DOT!SBML_DOT__peg_._1585, 109790__SBML_DOT!SBML_DOT__peg_._833, 109790__SBML_DOT!SBML_DOT__peg_._674, 109790__SBML_DOT!SBML_DOT__peg_._1253, 109790__SBML_DOT!SBML_DOT__peg_._857, 109790__SBML_DOT!SBML_DOT__peg_._676, 109790__SBML_DOT!SBML_DOT__peg_._675, 109790__SBML_DOT!SBML_DOT__peg_._278, 109790__SBML_DOT!SBML_DOT__peg_._420, 109790__SBML_DOT!SBML_DOT__peg_._1097, 109790__SBML_DOT!SBML_DOT__peg_._1309, 109790__SBML_DOT!SBML_DOT__peg_._1310, 109790__SBML_DOT!SBML_DOT__peg_._677, 109790__SBML_DOT!SBML_DOT__peg_._662, 109790__SBML_DOT!SBML_DOT__peg_._235, 109790__SBML_DOT!SBML_DOT__peg_._620